Squalene and cholesterol synthesis in Streptococcus agalactiae MRI Z1 038
Subsystem of AGORA2 Streptococcus agalactiae MRI Z1 038, a genome-scale metabolic model of Streptococcus agalactiae MRI Z1 038, version 2.01. It holds 7 reactions and 14 genes.

1. (2E,6E)-farnesyl-diphosphate diphosphate-lyase(alpha-farnesene-forming)
   Farnesyl diphosphate <-> alpha-Farnesene + Diphosphate  (cytosol)
   Genes: WP_001269904.1 or SAG0145_RS220895

2. Hydroxymethylglutaryl CoA reductase (ir), EC 1.1.1.88
   2 proton + Hydroxymethylglutaryl-CoA + 2 Nicotinamide adenine dinucleotide - reduced -> Coenzyme A + (R)-mevalonate + 2 Nicotinamide adenine dinucleotide  (cytosol)
   Genes: SAG0145_RS220585
   MetaNetX MNXR14942

3. Mevalonate Kinase (ATP) Cytosol
   ATP + (R)-mevalonate -> (R)-5-phosphonatomevalonate(3-) + ADP + proton  (cytosol)
   Genes: (WP_000659719.1 or SAG0145_RS220630) or (SAG0145_RS211405 or WP_000164273.1)
   MetaNetX MNXR3507

4. Phosphomevalonate Kinase, Cytosol
   (R)-5-phosphonatomevalonate(3-) + ATP -> (R)-5-Diphosphomevalonate + ADP  (cytosol)
   Genes: WP_000241520.1 or SAG0145_RS220620
   MetaNetX MNXR69766

5. Diphosphomevalonate Decarboxylase, Cytosol
   (R)-5-Diphosphomevalonate + ATP -> ADP + Carbon dioxide + Isopentenyl diphosphate + hydrogenphosphate  (cytosol)
   Genes: WP_000348826.1 or SAG0145_RS220625
   MetaNetX MNXR68753

6. Isopentenyl-Diphosphate D-Isomerase, EC 5.3.3.2
   Isopentenyl diphosphate <-> Dimethylallyl diphosphate  (cytosol)
   Genes: SAG0145_RS220615
   Rhea 23287; KEGG R01123; MetaNetX MNXR100796

7. Hydroxymethylglutaryl CoA synthase, EC 2.3.3.10
   Coenzyme A + proton + Hydroxymethylglutaryl-CoA <-> Acetoacetyl-CoA + Acetyl-CoA + Water  (cytosol)
   Genes: WP_001244949.1 or SAG0145_RS220580
   MetaNetX MNXR100660

Genes: WP_000348826.1, SAG0145_RS220625, WP_001269904.1, SAG0145_RS220895, SAG0145_RS220585, WP_001244949.1, SAG0145_RS220580, SAG0145_RS220615, WP_000659719.1, SAG0145_RS220630, SAG0145_RS211405, WP_000164273.1, WP_000241520.1, SAG0145_RS220620